Tyrosine, Tryptophan, and Phenylalanine Metabolism in Cereibacter sphaeroides ATCC 17029
Subsystem of Rhodobacter sphaeroides ATCC 17029 (jmcamza/biotech-strains-gems), a genome-scale metabolic model of Cereibacter sphaeroides ATCC 17029. It holds 21 reactions and 27 genes.
The model file names no subsystems; reactions are grouped by the subsystem or pathway that their identifiers have in BiGG, VMH, KEGG or MetaCyc, so a group may be only a fragment of its pathway.

1. 3-deoxy-D-arabino-heptulosonate 7-phosphate synthetase, EC 2.5.1.54
   D-Erythrose 4-phosphate + H2O + Phosphoenolpyruvate → 2-Dehydro-3-deoxy-D-arabino-heptonate 7-phosphate + Phosphate  (cytosol)
   Genes: WP_011841103.1

2. 3-dehydroquinate synthase, EC 4.2.3.4
   2-Dehydro-3-deoxy-D-arabino-heptonate 7-phosphate → 3-Dehydroquinate + Phosphate  (cytosol)
   Genes: WP_002719990.1

3. 3-dehydroquinate dehydratase, irreversible, EC 4.2.1.10
   3-Dehydroquinate → 3-Dehydroshikimate + H2O  (cytosol)
   Genes: WP_009562674.1

4. Shikimate dehydrogenase, EC 1.1.1.282
   3-Dehydroshikimate + H+ + Nicotinamide adenine dinucleotide phosphate - reduced ⇌ Nicotinamide adenine dinucleotide phosphate + Shikimate  (cytosol)
   Genes: WP_011841953.1

5. Shikimate kinase, EC 2.7.1.71
   ATP + Shikimate → ADP + H+ + Shikimate 5-phosphate  (cytosol)
   Genes: WP_017140213.1

6. 3-phosphoshikimate 1-carboxyvinyltransferase, EC 2.5.1.19
   Phosphoenolpyruvate + Shikimate 5-phosphate ⇌ 5-O-(1-Carboxyvinyl)-3-phosphoshikimate + Phosphate  (cytosol)
   Genes: WP_011842229.1

7. Chorismate synthase, EC 4.2.3.5
   5-O-(1-Carboxyvinyl)-3-phosphoshikimate → Chorismate + Phosphate  (cytosol)
   Genes: WP_011840141.1

8. Anthranilate synthase, EC 4.1.3.27
   Chorismate + L-Glutamine → Anthranilate + L-Glutamate + H+ + Pyruvate  (cytosol)
   Genes: WP_002719157.1 and WP_009566395.1

9. Anthranilate phosphoribosyltransferase, EC 2.4.2.18
   Anthranilate + 5-Phospho-alpha-D-ribose 1-diphosphate → Diphosphate + N-(5-Phospho-D-ribosyl)anthranilate  (cytosol)
   Genes: WP_011840557.1

10. Phosphoribosylanthranilate isomerase (irreversible), EC 5.3.1.24
   N-(5-Phospho-D-ribosyl)anthranilate → 1-(2-Carboxyphenylamino)-1-deoxy-D-ribulose 5-phosphate  (cytosol)
   Genes: WP_011842227.1

11. Indole-3-glycerol-phosphate synthase, EC 4.1.1.48
   1-(2-Carboxyphenylamino)-1-deoxy-D-ribulose 5-phosphate + H+ → C'-(3-Indolyl)-glycerol 3-phosphate + CO2 + H2O  (cytosol)
   Genes: WP_011840556.1

12. Tryptophan synthase (indoleglycerol phosphate), EC 4.2.1.20
   C'-(3-Indolyl)-glycerol 3-phosphate + L-Serine → Glyceraldehyde 3-phosphate + H2O + L-Tryptophan  (cytosol)
   Genes: WP_002724529.1 and WP_011338525.1

13. Tryptophan synthase (indoleglycerol phosphate), EC 4.2.1.20
   C'-(3-Indolyl)-glycerol 3-phosphate → Glyceraldehyde 3-phosphate + Indole  (cytosol)
   Genes: WP_011338525.1

14. Tryptophan synthase (indole), EC 4.2.1.20
   Indole + L-Serine → H2O + L-Tryptophan  (cytosol)
   Genes: WP_002722206.1 or WP_002724529.1

15. Phenylalanine transaminase, EC 2.6.1.9
   2-Oxoglutarate + L-Phenylalanine ⇌ L-Glutamate + Phenylpyruvate  (cytosol)
   Genes: WP_002719405.1 or WP_002720951.1 or WP_002721560.1 or WP_009564739.1 or WP_011840668.1 or WP_011840747.1 or WP_011841151.1 or WP_011842075.1 or WP_011842623.1 or WP_043828171.1

16. Tyrosine transaminase, EC 2.6.1.1, 2.6.1.5, 2.6.1.57
   2-Oxoglutarate + L-Tyrosine ⇌ 3-(4-Hydroxyphenyl)pyruvate + L-Glutamate  (cytosol)
   Genes: WP_002719405.1 or WP_002720951.1 or WP_009564739.1 or WP_011840747.1 or WP_011841151.1 or WP_011842075.1 or WP_043828171.1

17. Indolepyruvate ferredoxin oxidoreductase (hydroxyphenylpyvurate)
   3-(4-Hydroxyphenyl)pyruvate + Coenzyme A + Ferredoxin (oxidized form 4:2) ⇌ CO2 + H+ + 4 Hydroxyphenylacetyl CoA C29H42N7O18P3S + Ferredoxin (reduced form 4:2)  (cytosol)

18. Indolepyruvate ferredoxin oxidoreductase
   Coenzyme A + Indolepyruvate + Ferredoxin (oxidized form 4:2) ⇌ CO2 + H+ + Ferredoxin (reduced form 4:2) + S-2-(indol-3-yl)acetyl-CoA  (cytosol)

19. Chorismate mutase, EC 5.4.99.5
   Chorismate → Prephenate  (cytosol)

20. Prephenate dehydrogenase, EC 1.3.1.12
   Nicotinamide adenine dinucleotide + Prephenate → 3-(4-Hydroxyphenyl)pyruvate + CO2 + Nicotinamide adenine dinucleotide - reduced  (cytosol)
   Genes: WP_002719447.1 or WP_011842229.1

21. Prephenate dehydratase, EC 4.2.1.91
   H+ + Prephenate → CO2 + H2O + Phenylpyruvate  (cytosol)
   Genes: WP_011841614.1